gluconeogenesis I in Ectocarpus
Subsystem of phaeogem Ectocarpus sp3 FEMALE, a genome-scale metabolic model of Ectocarpus. It holds 12 reactions and 72 genes.

1. (S)-Malate:NADP+ oxidoreductase(oxaloacetate-decarboxylating)
   (S)-malate + NAD+ -> NADH + pyruvate + CO2  (cytosol)
   Genes: (Ecto_sp3_F_contig6468_14529_1 and Ecto_sp3_F_contig6468_14530_1 and Ecto_sp3_F_contig26528_7962_1 and Ecto_sp3_F_contig873_16907_1 and Ecto_sp3_F_contig25101_7569_1) or (Ecto_sp3_F_contig3265_9429_1) or (Ecto_sp3_F_contig6717_14793_1) or (Ecto_sp3_F_contig6468_14529_1 and Ecto_sp3_F_contig6468_14530_1 and Ecto_sp3_F_contig25101_7569_1 and Ecto_sp3_F_contig26528_7962_1) or (Ecto_sp3_F_contig6468_14530_1) or (Ecto_sp3_F_contig873_16907_1) or (Ecto_sp3_F_contig21961_6615_1)

2. 2-Phospho-D-glycerate hydro-lyase
   2-phospho-D-glycerate <-> phosphoenolpyruvate + H2O  (cytosol)
   Genes: (Ecto_sp3_F_contig63_14337_1) or (Ecto_sp3_F_contig2238_6762_1) or (Ecto_sp3_F_contig26064_7842_1 and Ecto_sp3_F_contig2238_6762_1) or (Ecto_sp3_F_contig26064_7842_1)

3. ATP:oxaloacetate carboxy-lyase (transphosphorylating)
   oxaloacetate + ATP <-> CO2 + phosphoenolpyruvate + ADP  (cytosol)
   Genes: Ecto_sp3_F_contig2072_6191_1

4. 2-Phospho-D-glycerate 2,3-phosphomutase
   2-phospho-D-glycerate <-> 3-phospho-D-glycerate  (cytosol)
   Genes: (Ecto_sp3_F_contig11868_1530_1 and Ecto_sp3_F_contig26335_7920_1) or (Ecto_sp3_F_contig3056_8967_1) or (Ecto_sp3_F_contig1089_807_1) or (Ecto_sp3_F_contig15105_3594_1) or (Ecto_sp3_F_contig7490_15635_1) or (Ecto_sp3_F_contig2849_8468_1) or (Ecto_sp3_F_contig2865_8508_1) or (Ecto_sp3_F_contig15325_3717_1) or (Ecto_sp3_F_contig1223_1794_1) or (Ecto_sp3_F_contig2849_8467_1) or (Ecto_sp3_F_contig6994_15080_1)

5. ATP:3-phospho-D-glycerate 1-phosphotransferase
   3-phospho-D-glycerate + ATP <-> 3-phospho-D-glyceroyl phosphate + ADP  (cytosol)
   Genes: (Ecto_sp3_F_contig2884_8557_1) or (Ecto_sp3_F_contig12802_2202_1) or (Ecto_sp3_F_contig188_5424_1) or (Ecto_sp3_F_contig3331_9552_1) or (Ecto_sp3_F_contig188_5423_1) or (Ecto_sp3_F_contig208_6220_1) or (Ecto_sp3_F_contig558_13356_1) or (Ecto_sp3_F_contig3611_10096_1) or (Ecto_sp3_F_contig191_5546_1) or (Ecto_sp3_F_contig32180_9326_1) or (Ecto_sp3_F_contig208_6220_1 and Ecto_sp3_F_contig2884_8557_1) or (Ecto_sp3_F_contig50887_12619_1) or (Ecto_sp3_F_contig50887_12619_1 and Ecto_sp3_F_contig191_5546_1 and Ecto_sp3_F_contig32180_9326_1 and Ecto_sp3_F_contig3331_9552_1 and Ecto_sp3_F_contig796_16134_1) or (Ecto_sp3_F_contig188_5424_1 and Ecto_sp3_F_contig188_5423_1) or (Ecto_sp3_F_contig796_16134_1 and Ecto_sp3_F_contig191_5546_1)

6. D-Glyceraldehyde-3-phosphate:NAD+ oxidoreductase(phosphorylating)
   D-glyceraldehyde 3-phosphate + phosphate + NAD+ <-> H+ + 3-phospho-D-glyceroyl phosphate + NADH  (cytosol)
   Genes: (Ecto_sp3_F_contig4250_11210_1) or (Ecto_sp3_F_contig4920_12357_1) or (Ecto_sp3_F_contig11181_1038_1) or (Ecto_sp3_F_contig4281_11258_1) or (Ecto_sp3_F_contig14084_3010_1) or (Ecto_sp3_F_contig12316_1853_1)

7. 1,6-Diphosphofructose aldolase
   β-D-fructofuranose 1,6-bisphosphate <-> D-glyceraldehyde 3-phosphate + glycerone phosphate  (cytosol)
   Genes: (Ecto_sp3_F_contig867_16842_1) or (Ecto_sp3_F_contig2166_6517_1) or (Ecto_sp3_F_contig11586_1333_1) or (Ecto_sp3_F_contig12620_2079_1) or (Ecto_sp3_F_contig4418_11493_1) or (Ecto_sp3_F_contig1212_1724_1) or (Ecto_sp3_F_contig8927_17096_1) or (Ecto_sp3_F_contig19240_5604_1 and Ecto_sp3_F_contig4418_11493_1) or (Ecto_sp3_F_contig19240_5604_1) or (Ecto_sp3_F_contig689_14975_1) or (Ecto_sp3_F_contig34278_9746_1) or (Ecto_sp3_F_contig34278_9746_1 and Ecto_sp3_F_contig2166_6517_1) or (Ecto_sp3_F_contig8587_16768_1)

8. D-Glyceraldehyde-3-phosphate ketol-isomerase
   D-glyceraldehyde 3-phosphate <-> glycerone phosphate  (cytosol)
   Genes: (Ecto_sp3_F_contig4281_11258_1) or (Ecto_sp3_F_contig5112_12660_1) or (Ecto_sp3_F_contig8314_16516_1) or (Ecto_sp3_F_contig50887_12619_1 and Ecto_sp3_F_contig191_5546_1 and Ecto_sp3_F_contig32180_9326_1 and Ecto_sp3_F_contig3331_9552_1 and Ecto_sp3_F_contig796_16134_1) or (Ecto_sp3_F_contig208_6220_1 and Ecto_sp3_F_contig2884_8557_1)

9. D-fructose 1,6-diphosphatase
   β-D-fructofuranose 1,6-bisphosphate + H2O -> β-D-fructofuranose 6-phosphate + phosphate  (cytosol)
   Genes: (Ecto_sp3_F_contig19898_5872_1) or (Ecto_sp3_F_contig1404_2976_1) or (Ecto_sp3_F_contig7967_16143_1) or (Ecto_sp3_F_contig1723_4722_1) or (Ecto_sp3_F_contig12021_1645_1) or (Ecto_sp3_F_contig11613_1363_1) or (Ecto_sp3_F_contig40562_10879_1) or (Ecto_sp3_F_contig7486_15629_1) or (Ecto_sp3_F_contig1723_4722_1 and Ecto_sp3_F_contig7967_16143_1 and Ecto_sp3_F_contig11613_1363_1 and Ecto_sp3_F_contig7486_15629_1)

10. beta-D-Glucose 6-phosphate ketol-isomerase
   α-D-glucose 6-phosphate <-> β-D-fructofuranose 6-phosphate  (cytosol)
   Genes: (Ecto_sp3_F_contig8955_17118_1) or (Ecto_sp3_F_contig14056_2990_1) or (Ecto_sp3_F_contig3185_9248_1) or (Ecto_sp3_F_contig8955_17118_1 and Ecto_sp3_F_contig3185_9248_1)

11. (S)-malate:NAD+ oxidoreductase
   (S)-malate + NAD+ <-> oxaloacetate + NADH + H+  (cytosol)
   Genes: (Ecto_sp3_F_contig277_8281_1) or (Ecto_sp3_F_contig1238_1901_1) or (Ecto_sp3_F_contig11008_898_1) or (Ecto_sp3_F_contig8916_17087_1) or (Ecto_sp3_F_contig468_11946_1)

12. (S)-Malate:NADP+ oxidoreductase(oxaloacetate-decarboxylating)
   (S)-malate + NADP+ -> pyruvate + CO2 + NADPH  (cytosol)
   Genes: (Ecto_sp3_F_contig21961_6615_1) or (Ecto_sp3_F_contig6468_14529_1 and Ecto_sp3_F_contig6468_14530_1 and Ecto_sp3_F_contig26528_7962_1 and Ecto_sp3_F_contig873_16907_1 and Ecto_sp3_F_contig25101_7569_1) or (Ecto_sp3_F_contig6468_14529_1 and Ecto_sp3_F_contig6468_14530_1 and Ecto_sp3_F_contig25101_7569_1 and Ecto_sp3_F_contig26528_7962_1) or (Ecto_sp3_F_contig6717_14793_1) or (Ecto_sp3_F_contig873_16907_1) or (Ecto_sp3_F_contig6468_14530_1) or (Ecto_sp3_F_contig3265_9429_1) or (Ecto_sp3_F_contig7485_15626_1)

Genes: Ecto_sp3_F_contig6468_14529_1, Ecto_sp3_F_contig6468_14530_1, Ecto_sp3_F_contig26528_7962_1, Ecto_sp3_F_contig873_16907_1, Ecto_sp3_F_contig25101_7569_1, Ecto_sp3_F_contig3265_9429_1, Ecto_sp3_F_contig6717_14793_1, Ecto_sp3_F_contig21961_6615_1, Ecto_sp3_F_contig63_14337_1, Ecto_sp3_F_contig2238_6762_1, Ecto_sp3_F_contig26064_7842_1, Ecto_sp3_F_contig11868_1530_1, Ecto_sp3_F_contig26335_7920_1, Ecto_sp3_F_contig3056_8967_1, Ecto_sp3_F_contig1089_807_1, Ecto_sp3_F_contig15105_3594_1, Ecto_sp3_F_contig7490_15635_1, Ecto_sp3_F_contig2849_8468_1, Ecto_sp3_F_contig2865_8508_1, Ecto_sp3_F_contig15325_3717_1, Ecto_sp3_F_contig1223_1794_1, Ecto_sp3_F_contig2849_8467_1, Ecto_sp3_F_contig6994_15080_1, Ecto_sp3_F_contig867_16842_1, Ecto_sp3_F_contig2166_6517_1, Ecto_sp3_F_contig11586_1333_1, Ecto_sp3_F_contig12620_2079_1, Ecto_sp3_F_contig4418_11493_1, Ecto_sp3_F_contig1212_1724_1, Ecto_sp3_F_contig8927_17096_1, Ecto_sp3_F_contig19240_5604_1, Ecto_sp3_F_contig689_14975_1, Ecto_sp3_F_contig34278_9746_1, Ecto_sp3_F_contig8587_16768_1, Ecto_sp3_F_contig19898_5872_1, Ecto_sp3_F_contig1404_2976_1, Ecto_sp3_F_contig7967_16143_1, Ecto_sp3_F_contig1723_4722_1, Ecto_sp3_F_contig12021_1645_1, Ecto_sp3_F_contig11613_1363_1, Ecto_sp3_F_contig40562_10879_1, Ecto_sp3_F_contig7486_15629_1, Ecto_sp3_F_contig4250_11210_1, Ecto_sp3_F_contig4920_12357_1, Ecto_sp3_F_contig11181_1038_1, Ecto_sp3_F_contig4281_11258_1, Ecto_sp3_F_contig14084_3010_1, Ecto_sp3_F_contig12316_1853_1, Ecto_sp3_F_contig277_8281_1, Ecto_sp3_F_contig1238_1901_1, Ecto_sp3_F_contig11008_898_1, Ecto_sp3_F_contig8916_17087_1, Ecto_sp3_F_contig468_11946_1, Ecto_sp3_F_contig7485_15626_1, Ecto_sp3_F_contig2072_6191_1, Ecto_sp3_F_contig8955_17118_1, Ecto_sp3_F_contig14056_2990_1, Ecto_sp3_F_contig3185_9248_1, Ecto_sp3_F_contig2884_8557_1, Ecto_sp3_F_contig12802_2202_1, Ecto_sp3_F_contig188_5424_1, Ecto_sp3_F_contig3331_9552_1, Ecto_sp3_F_contig188_5423_1, Ecto_sp3_F_contig208_6220_1, Ecto_sp3_F_contig558_13356_1, Ecto_sp3_F_contig3611_10096_1, Ecto_sp3_F_contig191_5546_1, Ecto_sp3_F_contig32180_9326_1, Ecto_sp3_F_contig50887_12619_1, Ecto_sp3_F_contig796_16134_1, Ecto_sp3_F_contig5112_12660_1, Ecto_sp3_F_contig8314_16516_1